One subsystem of iHsaEC21_CLEAN_with_HMPV_VBOF (MSBIDynamics/HMPV-Host-VBOF), a genome-scale metabolic model of an organism or community that the file does not name: 4 reactions and 5 genes.
The model file names no subsystems; reactions are grouped by the subsystem or pathway that their identifiers have in BiGG, VMH, KEGG or MetaCyc, so a group may be only a fragment of its pathway.

1. 2-deoxy-D-ribose 1-phosphate phosphorylase
   2-Deoxy-D-ribose 1-phosphate + H2O => Deoxyribose + Phosphate  (CCO-CYTOSOL)

2. dihydropyrimidinase (5,6-dihydrouracil), EC 3.5.2.2
   5,6-dihydrouracil + H2O => H+ + N-Carbamoyl-beta-alanine  (CCO-CYTOSOL)
   Genes: DPYS or DPYSL2 or DPYSL3

3. b-ureidopropionase, EC 3.5.1.6
   H2O + N-Carbamoyl-beta-alanine + 2 H+ => beta-alanine + CO2 + Ammonium  (CCO-CYTOSOL)
   Genes: UPB1

4. dihydrouracil dehydrogenase (NADP), EC 1.3.1.2
   NADP+ + 5,6-dihydrouracil <=> H+ + NADPH + uracil  (CCO-CYTOSOL)
   Genes: DPYD

Subsystem: Pyrimidine catabolism